One subsystem of Bacillus subtilis subsp. subtilis str. 168_GCF_000009045.1.seed (wupeng1998/PEAR), a genome-scale metabolic model of Bacillus subtilis subsp. subtilis str. 168: 10 reactions and 7 genes.
The model file names no subsystems; reactions are grouped by the subsystem or pathway that their identifiers have in BiGG, VMH, KEGG or MetaCyc, so a group may be only a fragment of its pathway.

reaction | equation | compartment | EC | gene rule | PMID
Protein-N(pai)-phosphohistidine:sugar N(pai)-phosphotransferase | L-Sorbose + Protein N-pros-phosphohistidine <=> L-Sorbose 1P + Protein histidine | cytosol | 2.7.1.69 | manP [NP_389083.2] | -
ATP:D-fructose-1-phosphate 6-phosphotransferase | ATP + D-fructose-1-phosphate => ADP + H+ + D-fructose-1,6-bisphosphate | cytosol | 2.7.1.56 | fruK [NP_389322.1] | -
D-Fructose 1-phosphate D-glyceraldehyde-3-phosphate-lyase | D-fructose-1-phosphate <=> Glycerone-phosphate + D-Glyceraldehyde | cytosol | 4.1.2.13 | fbaA [NP_391593.1] | -
L-Rhamnulose-1-phosphate lactaldehyde-lyase | L-Rhamnulose 1-phosphate <=> Glycerone-phosphate + L-Lactaldehyde | cytosol | 4.1.2.19 | rhaE [NP_391000.1] and rhaE [NP_391000.1] | -
D-Glucitol:NAD+ 2-oxidoreductase | NAD + Sorbitol <=> NADH + H+ + D-Fructose | cytosol | 1.1.1.124, 1.1.1.138, 1.1.1.14 | gutB [NP_388496.1] | -
L-Rhamnose ketol-isomerase | L-Rhamnose <=> L-Rhamnulose | cytosol | 5.3.1.14 | rhaA [NP_390996.1] | -
ATP:L-rhamnulose 1-phosphotransferase | ATP + L-Rhamnulose => ADP + H+ + L-Rhamnulose 1-phosphate | cytosol | 2.7.1.5 | rhaB [NP_390998.1] | -
L-Rhamnose ketol-isomerase | beta-L-Rhamnose <=> L-Rhamnulose | cytosol | 5.3.1.14 | rhaA [NP_390996.1] | -
L-Rhamnose ketol-isomerase | alpha-L-Rhamnose <=> L-Rhamnulose | cytosol | 5.3.1.14 | rhaA [NP_390996.1] | -
D-mannose-6-phosphate aldose-ketose-isomerase | D-mannose-6-phosphate => 6-O-phosphonato-beta-D-fructofuranose | cytosol | 5.3.1.8 | - | -

Subsystem: Fructose and mannose metabolism